39488.252 (emmamglass/ProbioticsAndWomensHealth): Glycerolipid metabolism
Organism: Anaerobutyricum hallii
5 reactions and 15 genes.
The model file names no subsystems; reactions are grouped by the subsystem or pathway that their identifiers have in BiGG, VMH, KEGG or MetaCyc, so a group may be only a fragment of its pathway.
The model names genes by KEGG entries, such as fpp:FPB0191_02037. These are probably homologs, not this organism's own genes.

1. Phosphatidylglycerol:Membrane-Derived-Oligosaccharide-D-Glucose Glycerophosphotransferase (rxn06850_c), EC 2.7.8.20
   Phosphatidylglycerol + Diglucosyl-diacylglycerol <-> Glycerophosphoglycoglycerolipid + 1,2-Diacyl-sn-glycerol  (cytosol)
   Genes: fpp:FPB0191_02037 or bmet:BMMGA3_11665 or kzo:NCTC404_02450 or pcx:LPB68_18355 or ccl:Clocl_1081 or ehl:EHLA_0222

2. ATP:1,2-diacylglycerol 3-phosphotransferase (rxn06139_c), EC 2.7.1.107
   ATP + 1,2-Diacyl-sn-glycerol <-> ADP + H+ + 1,2-diacyl-sn-glycerol 3-phosphate  (cytosol)
   Genes: apr:Apre_0330 or ehl:EHLA_0103

3. Monoacylglycerol Acylhydrolase (rxn15667_c), EC 3.1.1.23, 3.1.1.79
   Glyceride + H2O <-> Carboxylic acid + H+ + Glycerol  (cytosol)
   Genes: tmp:F9Y86_06040

4. ATP:glycerol 3-phosphotransferase (rxn00615_c), EC 2.7.1.30
   Glycerol + ATP <-> ADP + H+ + Glycerol-3-phosphate  (cytosol)
   Genes: emt:CPZ25_020290 or ehl:EHLA_0235 or elm:ELI_2313 or byl:A4V09_01630

5. Glycerol:Nad+ 2-Oxidoreductase (rxn00762_c), EC 1.1.1.6
   NAD + Glycerol <-> NADH + H+ + Glycerone  (cytosol)
   Genes: ehl:EHLA_0889 or ehl:EHLA_1022

Genes: fpp:FPB0191_02037, bmet:BMMGA3_11665, kzo:NCTC404_02450, pcx:LPB68_18355, ccl:Clocl_1081, ehl:EHLA_0222, apr:Apre_0330, ehl:EHLA_0103, emt:CPZ25_020290, ehl:EHLA_0235, elm:ELI_2313, byl:A4V09_01630, ehl:EHLA_0889, ehl:EHLA_1022, tmp:F9Y86_06040